One subsystem of 946235.3 (emmamglass/ProbioticsAndWomensHealth), a genome-scale metabolic model of Oceanobacillus massiliensis str. N'diop: 24 reactions and 41 genes.
The model file names no subsystems; reactions are grouped by the subsystem or pathway that their identifiers have in BiGG, VMH, KEGG or MetaCyc, so a group may be only a fragment of its pathway.
Identifiers like als:DJ013_16490 are KEGG genes, often of other species, which seem to stand in for this genome's matching genes.

- Q + ALPHA-D-GLUCOSE <=> Gluconolactone + QH2 in the cytosol. D-glucose:ubiquinone oxidoreductase (EC 1.1.5.2), encoded by als:DJ013_16490 or pseg:D3H65_13000 or sus:Acid_6767 or tth:TT_C0202.
- NADP + beta-D-Glucose <=> NADPH + H+ + Gluconolactone in the cytosol. beta-D-Glucose:NADP+ 1-oxoreductase (EC 1.1.1.119, 1.1.1.47), encoded by add:HUW48_19375.
- NAD + beta-D-Glucose <=> NADH + H+ + Gluconolactone in the cytosol. beta-D-Glucose:NAD+ 1-oxoreductase (EC 1.1.1.118, 1.1.1.47), encoded by add:HUW48_19375.
- H2O + Gluconolactone <=> GLCN + H+ in the cytosol. D-Glucono-1,5-lactone lactonohydrolase (EC 3.1.1.17), encoded by psl:Psta_4204.
- GLCN + ATP <=> 6-Phospho-D-gluconate + ADP + H+ in the cytosol. Gluconokinase (EC 2.7.1.12), encoded by ocn:CUC15_00915 or plul:FOB45_07860.
- NADP + 6-Phospho-D-gluconate <=> D-Ribulose5-phosphate + NADPH + CO2 in the cytosol. Phosphogluconate Dehydrogenase (Decarboxylating) (EC 1.1.1.351, 1.1.1.44), encoded by bty:Btoyo_0608 or ocn:CUC15_00865 or snu:SPNA45_01674.
- ribose-5-phosphate <=> D-Ribulose5-phosphate in the cytosol. 5-phosphoribose isomerase (EC 5.3.1.6), encoded by hor:Hore_17930 or oih:OB2609 or ocn:CUC15_14820.
- D-Ribulose5-phosphate <=> D-Xylulose5-phosphate in the cytosol. Erythrose-4-Phosphate Epimerase (EC 5.1.3.1), encoded by pof:GS400_08940 or cml:BN424_1535.
- D-Xylulose5-phosphate + alpha-D-Ribose 5-phosphate <=> Glyceraldehyde3-phosphate + Sedoheptulose7-phosphate in the cytosol. Transketolase (EC 2.2.1.1), encoded by vhl:BME96_10285 or apv:Apar_0129 or ocn:CUC15_17005.
- D-Xylulose5-phosphate + D-Erythrose4-phosphate <=> Glyceraldehyde3-phosphate + 6-O-phosphonato-beta-D-fructofuranose in the cytosol. D-Fructose 6-phosphate:D-glyceraldehyde-3-phosphate glycolaldehyde transferase (EC 2.2.1.1), encoded by vhl:BME96_10285 or apv:Apar_0129 or ocn:CUC15_17005.
- deoxyribose-5-phosphate <=> Acetaldehyde + Glyceraldehyde3-phosphate in the cytosol. 2-Deoxy-D-Ribose-5-Phosphate Acetaldehyde-Lyase (D-Glyceraldehyde-3-Phosphate-Forming) (EC 4.1.2.4), encoded by vil:CFK37_10480 or oih:OB1963.
- Glyceraldehyde3-phosphate + Sedoheptulose7-phosphate <=> D-fructose-6-phosphate + D-Erythrose4-phosphate in the cytosol. Transaldolase (EC 2.2.1.2), encoded by vir:X953_17415.
- D-arabino-6-Phospho-hex-3-ulose <=> 6-O-phosphonato-beta-D-fructofuranose in the cytosol. D-Arabino-Hex-3-Ulose-6-Phosphate Isomerase (EC 5.3.1.27), encoded by mten:GWK48_06310 or plx:CW734_09540.
- Formaldehyde + D-Ribulose5-phosphate <=> D-arabino-6-Phospho-hex-3-ulose in the cytosol. D-Arabino-Hex-3-Ulose-6-Phosphate Formaldehyde-Lyase (D-Ribulose-5-Phosphate-Forming) (EC 4.1.2.43), encoded by pmar:B0X71_02090.
- H2O + 6-phospho-D-glucono-1-5-lactone <=> H+ + 6-Phospho-D-gluconate in the cytosol. 6-Phosphogluconolactonase (EC 3.1.1.31), encoded by ocn:CUC15_15580.
- FAD + GLCN <=> 2-Dehydro-D-gluconate + FADH2 in the cytosol. D-Gluconate:(acceptor) 2-oxidoreductase (EC 1.1.99.3), encoded by lyg:C1N55_11020 or vne:CFK40_16265 or lyg:C1N55_11015 or vne:CFK40_16260.
- 2-keto-3-deoxygluconate + ATP <=> 2-Dehydro-3-deoxy-D-galactonate 6-phosphate + ADP + H+ in the cytosol. ATP:2-dehydro-3-deoxy-D-gluconate 6-phosphotransferase (EC 2.7.1.45), encoded by llp:GH975_03455.
- ATP + Glycerate <=> 2-Phospho-D-glycerate + ADP + H+ in the cytosol. ATP:(R)-glycerate 2-phosphotransferase (EC 2.7.1.-, 2.7.1.165, 2.7.1.31), encoded by vil:CFK37_18885.
- NADP + beta-D-Glucose 6-phosphate <=> 6-phospho-D-glucono-1-5-lactone + NADPH + H+ in the cytosol. 6-phosphoglucose dehydrogenase (EC 1.1.1.49), encoded by ocn:CUC15_17365 or bmeg:BG04_5590.
- Ribose 1-phosphate <=> alpha-D-Ribose 5-phosphate in the cytosol. Phosphoglucomutase (EC 5.4.2.2, 5.4.2.7), encoded by salx:SALLE_v1c03860 or oih:OB1846 or ocn:CUC15_17840 or ocn:CUC15_15515.
- deoxyribose-1-phosphate <=> deoxyribose-5-phosphate in the cytosol. 2-Deoxy-D-ribose 1-phosphate 1,5-phosphomutase (EC 5.4.2.7), encoded by oih:OB1846.
- ADP + H+ + deoxyribose-5-phosphate <=> Thyminose + ATP in the cytosol. Deoxyribokinase (EC 2.7.1.15), encoded by vpn:A21D_02173 or mbj:KQ51_01759.
- ATP + D-Ribose <=> ADP + H+ + ribose-5-phosphate in the cytosol. Ribokinase (EC 2.7.1.15), encoded by vpn:A21D_02173 or mbj:KQ51_01759.
- ATP + ribose-5-phosphate <=> AMP + H+ + PRPP in the cytosol. 5-phosphoribose pyrophosphorylase (EC 2.7.6.1), encoded by oih:OB0059.

Subsystem: Pentose phosphate pathway